Glycerophospholipid metabolism - Rickettsia prowazekii GvV257
KEGG pathway rpg00564
Organism: Rickettsia prowazekii GvV257 (Prokaryotes > Bacteria > Alphaproteobacteria > Rickettsia)
Derived from the reference map by orthology, which does not show that the pathway is active here.
Class: Metabolism > Lipid metabolism

[Phosphatidylethanolamine (PE) biosynthesis, PA => PS => PE (module M00093, complete in this genome)]
(1) Phosphatidate => CDP-diacylglycerol. CTP + Phosphatidate <=> Diphosphate + CDP-diacylglycerol (R01799, EC 2.7.7.41). Catalysed by phosphatidate cytidylyltransferase: MA5_03420.
(2) CDP-diacylglycerol => Phosphatidylserine. CDP-diacylglycerol + L-Serine <=> CMP + Phosphatidylserine (R01800, EC 2.7.8.8). Catalysed by CDP-diacylglycerol---serine O-phosphatidyltransferase: MA5_02540.
(3) Phosphatidylserine => Phosphatidylethanolamine. Phosphatidylserine <=> Phosphatidylethanolamine + CO2 (R02055, EC 4.1.1.65). Catalysed by phosphatidylserine decarboxylase: MA5_02535.

[Further reactions]
  Phosphatidylcholine => Phosphatidate. Phosphatidylcholine + H2O <=> Phosphatidate + Choline (R01310, EC 3.1.4.4). Catalysed by phospholipase D: MA5_01050.
  sn-Glycerol 3-phosphate <=> Glycerone phosphate. sn-Glycerol 3-phosphate + NAD+ <=> Glycerone phosphate + NADH + H+ (R00842, EC 1.1.1.94). Catalysed by glycerol-3-phosphate dehydrogenase (NAD(P)+): gpsA (MA5_03510).
  1-Acyl-sn-glycerol 3-phosphate => Phosphatidate. Phosphatidate + CoA <=> 1-Acyl-sn-glycerol 3-phosphate + Acyl-CoA (R02241, EC 2.3.1.51). Catalysed by 1-acyl-sn-glycerol-3-phosphate acyltransferase: MA5_03635.
  sn-Glycerol 3-phosphate <=> Glycerone phosphate. sn-Glycerol 3-phosphate + NADP+ <=> Glycerone phosphate + NADPH + H+ (R00844, EC 1.1.1.94). Catalysed by glycerol-3-phosphate dehydrogenase (NAD(P)+): gpsA.
  Phosphatidylethanolamine => Phosphatidate. Phosphatidylethanolamine + H2O <=> Ethanolamine + Phosphatidate (R02051, EC 3.1.4.4). Catalysed by phospholipase D: MA5_01050.
  2-Acyl-sn-glycero-3-phosphoethanolamine => Phosphatidylethanolamine. Acyl-[acyl-carrier protein] + 2-Acyl-sn-glycero-3-phosphoethanolamine <=> Acyl-carrier protein + Phosphatidylethanolamine (R04864, EC 2.3.1.40). Catalysed by acyl-[acyl-carrier-protein]-phospholipid O-acyltransferase / long-chain-fatty-acid--[acyl-carrier-protein] ligase: MA5_00050.
  CDP-diacylglycerol => Phosphatidylglycerophosphate. CDP-diacylglycerol + sn-Glycerol 3-phosphate <=> CMP + Phosphatidylglycerophosphate (R01801, EC 2.7.8.5). Catalysed by CDP-diacylglycerol---glycerol-3-phosphate 3-phosphatidyltransferase: MA5_01600.
  Phosphatidylglycerophosphate => Phosphatidylglycerol. Phosphatidylglycerophosphate + H2O <=> Phosphatidylglycerol + Orthophosphate (R02029, EC 3.1.3.27). Catalysed by phosphatidylglycerophosphatase A: MA5_00710.

[Modules complete in this genome]
  Phosphatidylethanolamine (PE) biosynthesis, PA => PS => PE (M00093)
